Cholesterol metabolism in Streptococcus pneumoniae SP18 BS74
Subsystem of AGORA2 Streptococcus pneumoniae SP18 BS74, a genome-scale metabolic model of Streptococcus pneumoniae SP18 BS74, version 2.01. It holds 3 reactions and 2 genes.

1. Dimethylallyltranstransferase (DMATT), EC 2.5.1.1
   Dimethylallyl diphosphate + Isopentenyl diphosphate → Geranyl diphosphate + Diphosphate  (cytosol)
   Genes: unknown genes and CGSSP18BS74_RS23750

2. Geranyltranstransferase (GRTT), EC 2.5.1.10
   Geranyl diphosphate + Isopentenyl diphosphate → Farnesyl diphosphate + Diphosphate  (cytosol)
   Genes: CGSSP18BS74_RS23750 and unknown genes

3. Farnesyltranstransferase (Trans, Trans, Cis-Geranylgeranyl Diphosphate-Generating) (FT), EC 2.5.1.-
   Farnesyl diphosphate + Isopentenyl diphosphate → Diphosphate + trans,trans,cis-Geranylgeranyl diphosphate  (cytosol)
   Genes: CGSSP18BS74_RS14760